Cardiolipin Biosynthesis CL(15:0/a-21:0/24:0/i-24:0) (SMP0300845)

Organism: Mus musculus
Category: Metabolite Pathway / Metabolic

Summary:
Cardiolipin (CL) is an important component of the inner mitochondrial membrane where it constitutes about 20% of the total lipid composition. It is essential for the optimal function of numerous enzymes that are involved in mitochondrial energy metabolism (Wikipedia). Cardiolipin biosynthesis occurs mainly in the mitochondria, but there also exists an alternative synthesis route for CDP-diacylglycerol that takes place in the endoplasmic reticulum. This second route may supplement this pathway. All membrane-localized enzymes are coloured dark green in the image. First, dihydroxyacetone phosphate (or glycerone phosphate) from glycolysis is used by the cytosolic enzyme glycerol-3-phosphate dehydrogenase [NAD(+)] to synthesize sn-glycerol 3-phosphate. Second, the mitochondrial outer membrane enzyme glycerol-3-phosphate acyltransferase esterifies an acyl-group to the sn-1 position of sn-glycerol 3-phosphate to form 1-acyl-sn-glycerol 3-phosphate (lysophosphatidic acid or LPA). Third, the enzyme 1-acyl-sn-glycerol-3-phosphate acyltransferase converts LPA into phosphatidic acid (PA or 1,2-diacyl-sn-glycerol 3-phosphate) by esterifying an acyl-group to the sn-2 position of the glycerol backbone. PA is then transferred to the inner mitochondrial membrane to continue cardiolipin synthesis. Fourth, magnesium-dependent phosphatidate cytidylyltransferase catalyzes the conversion of PA into CDP-diacylglycerol. Fifth, CDP-diacylglycerol--glycerol-3-phosphate 3-phosphatidyltransferase synthesizes phosphatidylglycerophosphate (PGP). Sixth, phosphatidylglycerophosphatase and protein-tyrosine phosphatase dephosphorylates PGP to form phosphatidylglycerol (PG). Last, cardiolipin synthase catalyzes the synthesis of cardiolipin by transferring a phosphatidyl group from a second CDP-diacylglycerol to PG. It requires a divalent metal cation cofactor.

Proteins:
Glycerol-3-phosphate dehydrogenase [NAD(+)], cytoplasmic (Gpd1, P13707); Glycerol-3-phosphate dehydrogenase [NAD(+)], cytoplasmic (Gpd1, Q5DTS5); 1-Acyl-sn-glycerol-3-phosphate acyltransferase epsilon (Agpat5, Q9D1E8); 1-acyl-sn-glycerol-3-phosphate acyltransferase epsilon (Agpat5, Q8CGN6); Phosphatidate cytidylyltransferase 2 (Cds2, Q99L43); Phosphatidate cytidylyltransferase 2 (Cds2, Q6NSU1); CDP-diacylglycerol--glycerol-3-phosphate 3-phosphatidyltransferase, mitochondrial (Pgs1, Q8BHF7); CDP-diacylglycerol--glycerol-3-phosphate 3-phosphatidyltransferase, mitochondrial (Pgs1, Q8R4R7); Phosphatidylglycerophosphatase and protein-tyrosine phosphatase 1 (Ptpmt1, Q66GT5); Phosphatidylglycerophosphatase and protein-tyrosine phosphatase 1 (Ptpmt1, Q9D622); Glycerol-3-phosphate acyltransferase; Cardiolipin synthase

Genes in the diagram:
Gpam, Crls1

Metabolites:
CDP-DG(15:0/15:0); Coenzyme A; Cytidine monophosphate; Cytidine triphosphate; Dihydroxyacetone phosphate; Glycerol 3-phosphate; Hydrogen Ion; LysoPA(15:0/0:0); NAD; NADH; Oleoyl-CoA; PA(15:0/15:0); PG(16:0/16:0); PGP(15:0/15:0); Phosphate; Pyrophosphate; Tetradecanoyl-CoA ; Water

Reactions among these elements:
1. Dihydroxyacetone phosphate + NADH => Glycerol 3-phosphate + NAD; enzyme: Glycerol-3-phosphate dehydrogenase [NAD(+)], cytoplasmic (Gpd1)
2. CDP-DG(15:0/15:0) + Glycerol 3-phosphate => PGP(15:0/15:0) + Cytidine monophosphate; enzyme: CDP-diacylglycerol--glycerol-3-phosphate 3-phosphatidyltransferase, mitochondrial

References:
PMID 3027100, PMID 3755721, PMID 3015943, PMID 1721057, PMID 16682971, PMID 16141072